A KEGG organism pathway
Organism: Sphingopyxis granuli (Prokaryotes > Bacteria > Alphaproteobacteria > Sphingopyxis) (part 1 of 2)
The steps and any description are KEGG's general ones. This genome's genes are matched to them by orthology.

## Reaction sequence 1
1) Cob(II)yrinate a,c diamide => Adenosyl cobyrinate a,c diamide. 2 ATP + 2 Cob(II)yrinate a,c diamide + [Reduced NADPH---hemoprotein reductase] <=> 2 Triphosphate + 2 Adenosyl cobyrinate a,c diamide + [Oxidized NADPH---hemoprotein reductase] (R12184, EC 2.5.1.17). Catalysed by cob(I)alamin adenosyltransferase: meaD (SGRAN_4053); cob(I)alamin adenosyltransferase: cobO (SGRAN_3623).
2) Adenosyl cobyrinate a,c diamide => Adenosyl cobyrinate hexaamide. Adenosyl cobyrinate a,c diamide + 4 L-Glutamine + 4 ATP + 4 H2O <=> Adenosyl cobyrinate hexaamide + 4 L-Glutamate + 4 Orthophosphate + 4 ADP (R05225, EC 6.3.5.10). Catalysed by adenosylcobyric acid synthase: cobQ2 (SGRAN_4151).
3) Adenosyl cobyrinate hexaamide => Adenosyl cobinamide. ATP + Adenosyl cobyrinate hexaamide + (R)-1-Aminopropan-2-ol <=> ADP + Orthophosphate + Adenosyl cobinamide (R07302, EC 6.3.1.10). Catalysed by cobalamin biosynthesis protein CobC: cobC (SGRAN_3615); adenosylcobinamide-phosphate synthase: cobD (SGRAN_3614).
4) Adenosyl cobinamide => Adenosyl cobinamide phosphate. Adenosyl cobinamide + ATP <=> Adenosyl cobinamide phosphate + ADP (R05221, EC 2.7.1.156). Catalysed by adenosylcobinamide kinase / adenosylcobinamide-phosphate guanylyltransferase: cobP (SGRAN_3612). Alternatively: Adenosyl cobinamide + GTP <=> Adenosyl cobinamide phosphate + GDP (R06558, EC 2.7.1.156). Catalysed by adenosylcobinamide kinase / adenosylcobinamide-phosphate guanylyltransferase: cobP.
  Alternative to steps 3-4: Adenosyl cobyrinate hexaamide => Adenosyl cobinamide phosphate. Adenosyl cobyrinate hexaamide + D-1-Aminopropan-2-ol O-phosphate + ATP <=> Adenosyl cobinamide phosphate + ADP + Orthophosphate (R06529, EC 6.3.1.10). Catalysed by cobalamin biosynthesis protein CobC: cobC; adenosylcobinamide-phosphate synthase: cobD.
5) Adenosyl cobinamide phosphate => Adenosine-GDP-cobinamide. Adenosyl cobinamide phosphate + GTP <=> Adenosine-GDP-cobinamide + Diphosphate (R05222, EC 2.7.7.62). Catalysed by adenosylcobinamide kinase / adenosylcobinamide-phosphate guanylyltransferase: cobP.
6) New starting compound: Dimethylbenzimidazole => N1-(5-Phospho-alpha-D-ribosyl)-5,6-dimethylbenzimidazole. Nicotinate D-ribonucleotide + Dimethylbenzimidazole <=> Nicotinate + N1-(5-Phospho-alpha-D-ribosyl)-5,6-dimethylbenzimidazole + H+ (R04148, EC 2.4.2.21). Catalysed by nicotinate-nucleotide--dimethylbenzimidazole phosphoribosyltransferase: cobT (SGRAN_3618).
7) N1-(5-Phospho-alpha-D-ribosyl)-5,6-dimethylbenzimidazole => alpha-Ribazole. N1-(5-Phospho-alpha-D-ribosyl)-5,6-dimethylbenzimidazole + H2O <=> alpha-Ribazole + Orthophosphate (R04594, EC 3.1.3.73). Catalysed by alpha-ribazole phosphatase: SGRAN_3617.
8) Adenosine-GDP-cobinamide + alpha-Ribazole => Cobamide coenzyme. Cobamide coenzyme + GMP <=> Adenosine-GDP-cobinamide + alpha-Ribazole (R05223, EC 2.7.8.26). Catalysed by adenosylcobinamide-GDP ribazoletransferase: cobS2 (SGRAN_3616).

## Reaction sequence 2
1) L-Aspartate => Iminoaspartate. L-Aspartate + Oxygen <=> Iminoaspartate + Hydrogen peroxide (R00481, EC 1.4.3.16). Catalysed by L-aspartate oxidase: nadB (SGRAN_4030). Alternatively: L-Aspartate + NAD+ <=> Iminoaspartate + NADH + H+ (R07410, EC 1.4.1.21). Catalysed by aspartate dehydrogenase: nadX (SGRAN_3560). Alternatively: L-Aspartate + NADP+ <=> Iminoaspartate + NADPH + H+ (R07407, EC 1.4.1.21). Catalysed by aspartate dehydrogenase: nadX.
2) Iminoaspartate => Quinolinate. Quinolinate + 2 H2O + Orthophosphate <=> Iminoaspartate + Glycerone phosphate (R04292, EC 2.5.1.72). Catalysed by quinolinate synthase: nadA (SGRAN_1256).
3) Quinolinate => Nicotinate D-ribonucleotide. Nicotinate D-ribonucleotide + Diphosphate + CO2 <=> Quinolinate + 5-Phospho-alpha-D-ribose 1-diphosphate (R03348, EC 2.4.2.19). Catalysed by nicotinate-nucleotide pyrophosphorylase (carboxylating): nadC (SGRAN_1925).
4) Nicotinate D-ribonucleotide => Deamino-NAD+. ATP + Nicotinate D-ribonucleotide <=> Diphosphate + Deamino-NAD+ (R03005, EC 2.7.7.18). Catalysed by nicotinate-nucleotide adenylyltransferase: nadD (SGRAN_0787).
5) Deamino-NAD+ => NAD+. ATP + Deamino-NAD+ + Ammonia <=> AMP + Diphosphate + NAD+ (R00189, EC 6.3.1.5). Catalysed by NAD+ synthase: nadE (SGRAN_0339).

## Reaction sequence 3
1) UMP <=> UDP. ATP + UMP <=> ADP + UDP (R00158, EC 2.7.4.22). Catalysed by uridylate kinase: pyrH (SGRAN_2762).
2) UDP <=> UTP. ATP + UDP <=> ADP + UTP (R00156, EC 2.7.4.6). Catalysed by nucleoside-diphosphate kinase: ndk (SGRAN_2978).
3) UTP => CTP. ATP + UTP + Ammonia <=> ADP + Orthophosphate + CTP (R00571, EC 6.3.4.2). Catalysed by CTP synthase: pyrG (SGRAN_1953). Alternatively: ATP + UTP + L-Glutamine + H2O <=> ADP + Orthophosphate + CTP + L-Glutamate (R00573, EC 6.3.4.2). Catalysed by CTP synthase: pyrG.
4) CTP <=> CDP. ATP + CDP <=> ADP + CTP (R00570, EC 2.7.4.6). Catalysed by nucleoside-diphosphate kinase: ndk.

## Reaction sequence 4
1) Pantothenate => D-4'-Phosphopantothenate. ATP + Pantothenate <=> ADP + D-4'-Phosphopantothenate (R03018, EC 2.7.1.33). Catalysed by type III pantothenate kinase: coaX (SGRAN_2183).
2) D-4'-Phosphopantothenate => (R)-4'-Phosphopantothenoyl-L-cysteine. CTP + D-4'-Phosphopantothenate + L-Cysteine <=> CMP + Diphosphate + (R)-4'-Phosphopantothenoyl-L-cysteine (R04231, EC 6.3.2.5). Catalysed by phosphopantothenoylcysteine decarboxylase / phosphopantothenate---cysteine ligase: coaBC (SGRAN_0722).
3) (R)-4'-Phosphopantothenoyl-L-cysteine => Pantetheine 4'-phosphate. (R)-4'-Phosphopantothenoyl-L-cysteine <=> Pantetheine 4'-phosphate + CO2 (R03269, EC 4.1.1.36). Catalysed by phosphopantothenoylcysteine decarboxylase / phosphopantothenate---cysteine ligase: coaBC.
4) Pantetheine 4'-phosphate => Dephospho-CoA. ATP + Pantetheine 4'-phosphate <=> Diphosphate + Dephospho-CoA (R03035, EC 2.7.7.3). Catalysed by pantetheine-phosphate adenylyltransferase: coaD (SGRAN_0973).
5) Dephospho-CoA => CoA. ATP + Dephospho-CoA <=> ADP + CoA (R00130, EC 2.7.1.24). Catalysed by dephospho-CoA kinase: coaE (SGRAN_0278).

## Reaction sequence 5
1) Pimeloyl-[acyl-carrier protein] => 8-Amino-7-oxononanoate. Pimeloyl-[acyl-carrier protein] + L-Alanine <=> 8-Amino-7-oxononanoate + Acyl-carrier protein + CO2 (R10124, EC 2.3.1.47). Catalysed by 8-amino-7-oxononanoate synthase: bioF (SGRAN_2636).
2) New starting compound: Pimeloyl-CoA => 8-Amino-7-oxononanoate. Pimeloyl-CoA + L-Alanine <=> 8-Amino-7-oxononanoate + CoA + CO2 (R03210, EC 2.3.1.47). Catalysed by 8-amino-7-oxononanoate synthase: bioF.
3) 8-Amino-7-oxononanoate => 7,8-Diaminononanoate. S-Adenosyl-L-methionine + 8-Amino-7-oxononanoate <=> S-Adenosyl-4-methylthio-2-oxobutanoate + 7,8-Diaminononanoate (R03231, EC 2.6.1.62). Catalysed by adenosylmethionine---8-amino-7-oxononanoate aminotransferase: bioA (SGRAN_2638).
4) 7,8-Diaminononanoate => Dethiobiotin. ATP + 7,8-Diaminononanoate + CO2 <=> ADP + Orthophosphate + Dethiobiotin (R03182, EC 6.3.3.3). Catalysed by dethiobiotin synthetase: bioD (SGRAN_2637).
5) Dethiobiotin => Biotin. Dethiobiotin + Sulfur donor + 2 S-Adenosyl-L-methionine + 2 e- + 2 H+ <=> Biotin + 2 L-Methionine + 2 5'-Deoxyadenosine (R01078, EC 2.8.1.6). Catalysed by biotin synthase: bioB (SGRAN_2007).

## Reaction sequence 6
1) GTP => (8S)-3',8-Cyclo-7,8-dihydroguanosine 5'-triphosphate. GTP + S-Adenosyl-L-methionine + Reduced acceptor <=> (8S)-3',8-Cyclo-7,8-dihydroguanosine 5'-triphosphate + 5'-Deoxyadenosine + L-Methionine + Acceptor (R09394, EC 4.1.99.22). Catalysed by GTP 3',8-cyclase: moaA2 (SGRAN_3169), moaA (SGRAN_3851).
2) (8S)-3',8-Cyclo-7,8-dihydroguanosine 5'-triphosphate => Precursor Z. (8S)-3',8-Cyclo-7,8-dihydroguanosine 5'-triphosphate + H2O <=> Precursor Z + Diphosphate (R11372, EC 4.6.1.17). Catalysed by cyclic pyranopterin monophosphate synthase: moaC (SGRAN_3855).
3) Precursor Z => Molybdopterin. Precursor Z + 2 Thiocarboxy-[sulfur-carrier protein] <=> Molybdopterin + 2 Sulfur-carrier protein (R09395, EC 2.8.1.12). Catalysed by molybdopterin synthase catalytic subunit: moaE (SGRAN_3853).
4) Molybdopterin => Adenylated molybdopterin. ATP + Molybdopterin <=> Diphosphate + Adenylated molybdopterin (R09726, EC 2.7.7.75). Catalysed by molybdopterin adenylyltransferase: moaB (SGRAN_3854).
5) Adenylated molybdopterin => Molybdoenzyme molybdenum cofactor. Adenylated molybdopterin + Molybdate <=> Molybdoenzyme molybdenum cofactor + AMP + H2O (R09735, EC 2.10.1.1). Catalysed by molybdopterin molybdotransferase: moeA (SGRAN_3856).

## Reaction sequence 7
1) IMP => N6-(1,2-Dicarboxyethyl)-AMP. GTP + IMP + L-Aspartate <=> GDP + Orthophosphate + N6-(1,2-Dicarboxyethyl)-AMP (R01135, EC 6.3.4.4). Catalysed by adenylosuccinate synthase: purA (SGRAN_1302).
2) N6-(1,2-Dicarboxyethyl)-AMP => AMP. N6-(1,2-Dicarboxyethyl)-AMP <=> Fumarate + AMP (R01083, EC 4.3.2.2). Catalysed by adenylosuccinate lyase: purB (SGRAN_2274).
3) AMP => ADP. ATP + AMP <=> 2 ADP (R00127, EC 2.7.4.3). Catalysed by adenylate kinase: adk (SGRAN_0319).
4) ADP => ATP. ATP + NDP <=> ADP + Nucleoside triphosphate (R00331, EC 2.7.4.6). Catalysed by nucleoside-diphosphate kinase: ndk.

## Reaction sequence 8
1) Octanoyl-[acp] => [Lipoyl-carrier protein E2]-N6-octanoyl-L-lysine. Octanoyl-[acp] + Lipoyl-carrier protein E2 <=> [Lipoyl-carrier protein E2]-N6-octanoyl-L-lysine + Acyl-carrier protein (R12427, EC 2.3.1.181). Catalysed by lipoyl(octanoyl) transferase: lipB (SGRAN_2122).
2) [Lipoyl-carrier protein E2]-N6-octanoyl-L-lysine => Enzyme N6-(dihydrolipoyl)lysine. [Lipoyl-carrier protein E2]-N6-octanoyl-L-lysine + [Fe-S] cluster scaffold protein carrying a [4Fe-4S]2+ cluster + 2 S-Adenosyl-L-methionine + 2 Reduced [2Fe-2S] ferredoxin + 8 H+ <=> Enzyme N6-(dihydrolipoyl)lysine + [Fe-S] cluster scaffold protein + 2 Hydrogen sulfide + 4 Fe2+ + 2 L-Methionine + 2 5'-Deoxyadenosine + 2 Oxidized [2Fe-2S] ferredoxin (R12423, EC 2.8.1.8). Catalysed by lipoyl synthase: lipA (SGRAN_2201).
3) From the substrate of step 1: Octanoyl-[acp] => [Glycine cleavage system H]-N6-octanoyl-L-lysine. Octanoyl-[acp] + Glycine cleavage system H <=> [Glycine cleavage system H]-N6-octanoyl-L-lysine + Acyl-carrier protein (R12428, EC 2.3.1.181). Catalysed by lipoyl(octanoyl) transferase: lipB.
4) [Glycine cleavage system H]-N6-octanoyl-L-lysine => Dihydrolipoylprotein. [Glycine cleavage system H]-N6-octanoyl-L-lysine + [Fe-S] cluster scaffold protein carrying a [4Fe-4S]2+ cluster + 2 S-Adenosyl-L-methionine + 2 Reduced [2Fe-2S] ferredoxin + 8 H+ <=> Dihydrolipoylprotein + [Fe-S] cluster scaffold protein + 2 Hydrogen sulfide + 4 Fe2+ + 2 L-Methionine + 2 5'-Deoxyadenosine + 2 Oxidized [2Fe-2S] ferredoxin (R12424, EC 2.8.1.8). Catalysed by lipoyl synthase: lipA.

## Reaction sequence 9
1) L-Glutamate => gamma-L-Glutamyl-L-cysteine. ATP + L-Glutamate + L-Cysteine <=> ADP + Orthophosphate + gamma-L-Glutamyl-L-cysteine (R00894, EC 6.3.2.2). Catalysed by glutamate---cysteine ligase: gshA (SGRAN_0762).
2) gamma-L-Glutamyl-L-cysteine => Glutathione. ATP + gamma-L-Glutamyl-L-cysteine + Glycine <=> ADP + Orthophosphate + Glutathione (R00497, EC 6.3.2.3). Catalysed by glutathione synthase: gshB (SGRAN_1697).

## Reaction sequence 10 (genes listed for only part of it)
1) GTP => 2,5-Diamino-6-(5-phospho-D-ribosylamino)pyrimidin-4(3H)-one. GTP + 4 H2O <=> Formate + 2,5-Diamino-6-(5-phospho-D-ribosylamino)pyrimidin-4(3H)-one + 2 Orthophosphate (R00425, EC 3.5.4.25). Catalysed by GTP cyclohydrolase II: ribA (SGRAN_3894); 3,4-dihydroxy 2-butanone 4-phosphate synthase / GTP cyclohydrolase II: ribB (SGRAN_0376), ribB2 (SGRAN_3244).
2) 2,5-Diamino-6-(5-phospho-D-ribosylamino)pyrimidin-4(3H)-one => 5-Amino-6-(5'-phosphoribosylamino)uracil. 2,5-Diamino-6-(5-phospho-D-ribosylamino)pyrimidin-4(3H)-one + H2O <=> 5-Amino-6-(5'-phosphoribosylamino)uracil + Ammonia (R03459, EC 3.5.4.26). Catalysed by diaminohydroxyphosphoribosylaminopyrimidine deaminase / 5-amino-6-(5-phosphoribosylamino)uracil reductase: ribD (SGRAN_0365).
3) 5-Amino-6-(5'-phosphoribosylamino)uracil => 5-Amino-6-(5'-phospho-D-ribitylamino)uracil. 5-Amino-6-(5'-phospho-D-ribitylamino)uracil + NADP+ <=> 5-Amino-6-(5'-phosphoribosylamino)uracil + NADPH + H+ (R03458, EC 1.1.1.193). Catalysed by diaminohydroxyphosphoribosylaminopyrimidine deaminase / 5-amino-6-(5-phosphoribosylamino)uracil reductase: ribD.
4) 5-Amino-6-(5'-phospho-D-ribitylamino)uracil => 5-Amino-6-(1-D-ribitylamino)uracil. Reaction R07280. No gene is listed for this step.
5) New starting compound: D-Ribulose 5-phosphate => L-3,4-Dihydroxybutan-2-one 4-phosphate. D-Ribulose 5-phosphate <=> L-3,4-Dihydroxybutan-2-one 4-phosphate + Formate (R07281, EC 4.1.99.12). Catalysed by 3,4-dihydroxy 2-butanone 4-phosphate synthase / GTP cyclohydrolase II: ribB, ribB2.
6) 5-Amino-6-(1-D-ribitylamino)uracil + L-3,4-Dihydroxybutan-2-one 4-phosphate => 6,7-Dimethyl-8-(D-ribityl)lumazine. 5-Amino-6-(1-D-ribitylamino)uracil + L-3,4-Dihydroxybutan-2-one 4-phosphate <=> 6,7-Dimethyl-8-(D-ribityl)lumazine + 2 H2O + Orthophosphate (R04457, EC 2.5.1.78). Catalysed by 6,7-dimethyl-8-ribityllumazine synthase: ribH (SGRAN_0375).
7) 6,7-Dimethyl-8-(D-ribityl)lumazine => Riboflavin. 2 6,7-Dimethyl-8-(D-ribityl)lumazine <=> Riboflavin + 5-Amino-6-(1-D-ribitylamino)uracil (R00066, EC 2.5.1.9). Catalysed by riboflavin synthase: ribE (SGRAN_0366).
8) Riboflavin => FMN. ATP + Riboflavin <=> ADP + FMN (R00549, EC 2.7.1.26). Catalysed by riboflavin kinase / FMN adenylyltransferase: ribF (SGRAN_3907).
9) FMN => FAD. ATP + FMN <=> Diphosphate + FAD (R00161, EC 2.7.7.2). Catalysed by riboflavin kinase / FMN adenylyltransferase: ribF.

## Reaction sequence 11 (genes listed for only part of it)
1) L-Glutamate => L-Glutamyl-tRNA(Glu). tRNA(Glu) + L-Glutamate + ATP <=> L-Glutamyl-tRNA(Glu) + Diphosphate + AMP (R05578, EC 6.1.1.17). Catalysed by glutamyl-tRNA synthetase: gltX2 (SGRAN_0340), gltX1 (SGRAN_1942).
2) L-Glutamyl-tRNA(Glu) => (S)-4-Amino-5-oxopentanoate. Reaction R04109. No gene is listed for this step.
3) (S)-4-Amino-5-oxopentanoate => 5-Aminolevulinate. Reaction R02272. No gene is listed for this step.
4) 5-Aminolevulinate => Porphobilinogen. 2 5-Aminolevulinate <=> Porphobilinogen + 2 H2O (R00036, EC 4.2.1.24). Catalysed by porphobilinogen synthase: hemB (SGRAN_0833).
5) Porphobilinogen => Hydroxymethylbilane. 4 Porphobilinogen + H2O <=> Hydroxymethylbilane + 4 Ammonia (R00084, EC 2.5.1.61). Catalysed by hydroxymethylbilane synthase: hemC (SGRAN_0240).
6) Hydroxymethylbilane => Uroporphyrinogen III. Hydroxymethylbilane <=> Uroporphyrinogen III + H2O (R03165, EC 4.2.1.75). Catalysed by uroporphyrinogen-III synthase: SGRAN_0239.
7) Uroporphyrinogen III => Coproporphyrinogen III. Uroporphyrinogen III <=> Coproporphyrinogen III + 4 CO2 (R03197, EC 4.1.1.37). Catalysed by uroporphyrinogen decarboxylase: hemE (SGRAN_0274).
8) Coproporphyrinogen III => Protoporphyrinogen IX. Coproporphyrinogen III + Oxygen <=> Protoporphyrinogen IX + 2 CO2 + 2 H2O (R03220, EC 1.3.3.3). Catalysed by coproporphyrinogen III oxidase: hemF (SGRAN_2125). Alternatively: Coproporphyrinogen III + 2 S-Adenosyl-L-methionine <=> Protoporphyrinogen IX + 2 CO2 + 2 L-Methionine + 2 5'-Deoxyadenosine (R06895, EC 1.3.98.3). Catalysed by oxygen-independent coproporphyrinogen III oxidase: hemN2 (SGRAN_2458).
9) Protoporphyrinogen IX => Protoporphyrin. Reaction R03222 or R09489 or R12605. No gene is listed for this step.
10) Protoporphyrin => Heme. Protoporphyrin + Fe2+ <=> Heme + 2 H+ (R00310, EC 4.98.1.1). Catalysed by protoporphyrin/coproporphyrin ferrochelatase: hemH (SGRAN_3753).

## Reaction sequence 12 (genes listed for only part of it)
1) Malonyl-[acyl-carrier protein] => Malonyl-[acp] methyl ester. Reaction R09543. No gene is listed for this step.
2) Malonyl-[acp] methyl ester => 3-Ketoglutaryl-[acp] methyl ester. Malonyl-[acp] methyl ester + Malonyl-[acyl-carrier protein] <=> 3-Ketoglutaryl-[acp] methyl ester + CO2 + Acyl-carrier protein (R10115, EC 2.3.1.179). Catalysed by 3-oxoacyl-[acyl-carrier-protein] synthase II: fabF (SGRAN_1710).
3) 3-Ketoglutaryl-[acp] methyl ester => 3-Hydroxyglutaryl-[acp] methyl ester. 3-Ketoglutaryl-[acp] methyl ester + NADPH + H+ <=> 3-Hydroxyglutaryl-[acp] methyl ester + NADP+ (R10116, EC 1.1.1.100). Catalysed by 3-oxoacyl-[acyl-carrier protein] reductase: SGRAN_0461, SGRAN_1048, fabG4 (SGRAN_1056), fabG5 (SGRAN_1068), fabG2 (SGRAN_1460), fabG6 (SGRAN_3473), SGRAN_3653.
4) 3-Hydroxyglutaryl-[acp] methyl ester => Enoylglutaryl-[acp] methyl ester. 3-Hydroxyglutaryl-[acp] methyl ester <=> Enoylglutaryl-[acp] methyl ester + H2O (R10117, EC 4.2.1.59). Catalysed by 3-hydroxyacyl-[acyl-carrier-protein] dehydratase: fabZ (SGRAN_2754).
5) Enoylglutaryl-[acp] methyl ester => Glutaryl-[acp] methyl ester. Enoylglutaryl-[acp] methyl ester + NADPH + H+ <=> Glutaryl-[acp] methyl ester + NADP+ (R10118, EC 1.3.1.10). Catalysed by enoyl-[acyl-carrier protein] reductase I: fabI (SGRAN_1356).
6) Glutaryl-[acp] methyl ester => 3-Ketopimeloyl-[acp] methyl ester. Glutaryl-[acp] methyl ester + Malonyl-[acyl-carrier protein] <=> 3-Ketopimeloyl-[acp] methyl ester + CO2 + Acyl-carrier protein (R10119, EC 2.3.1.179). Catalysed by 3-oxoacyl-[acyl-carrier-protein] synthase II: fabF.
7) 3-Ketopimeloyl-[acp] methyl ester => 3-Hydroxypimeloyl-[acp] methyl ester. 3-Ketopimeloyl-[acp] methyl ester + NADPH + H+ <=> 3-Hydroxypimeloyl-[acp] methyl ester + NADP+ (R10120, EC 1.1.1.100). Catalysed by 3-oxoacyl-[acyl-carrier protein] reductase: SGRAN_0461, SGRAN_1048, fabG4, fabG5, fabG2, fabG6, SGRAN_3653.
8) 3-Hydroxypimeloyl-[acp] methyl ester => Enoylpimeloyl-[acp] methyl ester. 3-Hydroxypimeloyl-[acp] methyl ester <=> Enoylpimeloyl-[acp] methyl ester + H2O (R10121, EC 4.2.1.59). Catalysed by 3-hydroxyacyl-[acyl-carrier-protein] dehydratase: fabZ.
9) Enoylpimeloyl-[acp] methyl ester => Pimeloyl-[acyl-carrier protein] methyl ester. Enoylpimeloyl-[acp] methyl ester + NADPH + H+ <=> Pimeloyl-[acyl-carrier protein] methyl ester + NADP+ (R10122, EC 1.3.1.10). Catalysed by enoyl-[acyl-carrier protein] reductase I: fabI.
10) Pimeloyl-[acyl-carrier protein] methyl ester => Pimeloyl-[acyl-carrier protein]. Reaction R09725. No gene is listed for this step.

## Reaction sequence 13
1) L-Glutamine => Carbamoyl phosphate. 2 ATP + L-Glutamine + HCO3- + H2O <=> 2 ADP + Orthophosphate + L-Glutamate + Carbamoyl phosphate (R00575, EC 6.3.5.5). Catalysed by carbamoyl-phosphate synthase large subunit: carB (SGRAN_3146); carbamoyl-phosphate synthase small subunit: carA (SGRAN_3147).
2) Carbamoyl phosphate => N-Carbamoyl-L-aspartate. Carbamoyl phosphate + L-Aspartate <=> Orthophosphate + N-Carbamoyl-L-aspartate (R01397, EC 2.1.3.2). Catalysed by aspartate carbamoyltransferase catalytic subunit: pyrB (SGRAN_2628).
3) N-Carbamoyl-L-aspartate => (S)-Dihydroorotate. (S)-Dihydroorotate + H2O <=> N-Carbamoyl-L-aspartate (R01993, EC 3.5.2.3). Catalysed by dihydroorotase: pyrC (SGRAN_2629), pyrC2 (SGRAN_3056).
4) (S)-Dihydroorotate => Orotate. (S)-Dihydroorotate + Quinone <=> Orotate + Hydroquinone (R01868, EC 1.3.5.2). Catalysed by dihydroorotate dehydrogenase: pyrD (SGRAN_1374).
5) Orotate + 5-Phospho-alpha-D-ribose 1-diphosphate => Orotidine 5'-phosphate. Orotidine 5'-phosphate + Diphosphate <=> Orotate + 5-Phospho-alpha-D-ribose 1-diphosphate (R01870, EC 2.4.2.10). Catalysed by orotate phosphoribosyltransferase: pyrE (SGRAN_3028).
6) Orotidine 5'-phosphate => UMP. Orotidine 5'-phosphate <=> UMP + CO2 (R00965, EC 4.1.1.23). Catalysed by orotidine-5'-phosphate decarboxylase: pyrF (SGRAN_2276), pyrF2 (SGRAN_2417).

## Reaction sequence 14 (genes listed for only part of it)
1) Chorismate <=> 4-Hydroxybenzoate. Reaction R01302. No gene is listed for this step.
2) 4-Hydroxybenzoate + all-trans-Polyprenyl diphosphate => 4-Hydroxy-3-polyprenylbenzoate. all-trans-Polyprenyl diphosphate + 4-Hydroxybenzoate <=> 4-Hydroxy-3-polyprenylbenzoate + Diphosphate (R05000, EC 2.5.1.39). Catalysed by 4-hydroxybenzoate polyprenyltransferase: ubiA (SGRAN_0768).
3) 4-Hydroxy-3-polyprenylbenzoate => 2-Polyprenylphenol. Reaction R04985. No gene is listed for this step.
4) 2-Polyprenylphenol => 2-Polyprenyl-6-hydroxyphenol. Reaction R08768. No gene is listed for this step.
5) 2-Polyprenyl-6-hydroxyphenol => 2-Polyprenyl-6-methoxyphenol. 2-Polyprenyl-6-hydroxyphenol + S-Adenosyl-L-methionine <=> 2-Polyprenyl-6-methoxyphenol + S-Adenosyl-L-homocysteine (R08769, EC 2.1.1.222). Catalysed by 2-polyprenyl-6-hydroxyphenyl methylase / 3-demethylubiquinone-9 3-methyltransferase: ubiG (SGRAN_1548).

Name of this pathway: Biosynthesis of cofactors - Sphingopyxis granuli
KEGG pathway sgi01240
Class: Pathway map
